186192.0 (lanl/friendlyNets): Cysteine and methionine metabolism
Organism: Marinithermus hydrothermalis
23 reactions and 19 genes.
The model file names no subsystems; reactions are grouped by the subsystem or pathway that their identifiers have in BiGG, VMH, KEGG or MetaCyc, so a group may be only a fragment of its pathway.

1. acetyl-CoA:L-serine O-acetyltransferase (rxn00423_c0), EC 2.3.1.30
   Acetyl-CoA + L-Serine -> CoA + O-Acetyl-L-serine  (cytosol)
   Genes: AEB11309.1

2. O3-acetyl-L-serine:hydrogen-sulfide 2-amino-2-carboxyethyltransferase (rxn00649_c0), EC 2.5.1.47, 2.5.1.65
   H2S + O-Acetyl-L-serine -> Acetate + L-Cysteine  (cytosol)
   Genes: AEB11387.1 or AEB11383.1

3. L-Cysteine hydrogen-sulfide-lyase (deaminating; pyruvate-forming) (rxn00566_c0), EC 4.1.99.1, 4.4.1.1, 4.4.1.28
   H2O + L-Cysteine -> NH3 + Pyruvate + H+ + H2S  (cytosol)
   Genes: AEB11323.1 or AEB11384.1

4. O4-succinyl-L-homoserine:hydrogen sulfide S-(3-amino-3-carboxypropyl)transferase (rxn05957_c0), EC 2.5.1.-, 2.5.1.48
   O-Succinyl-L-homoserine + H2S -> Succinate + Homocysteine  (cytosol)
   Genes: AEB11905.1 or AEB12622.1

5. O-Succinyl-L-homoserine succinate-lyase (adding cysteine) (rxn15395_c0), EC 2.5.1.48, 4.2.99.9
   L-Cysteine + O-Succinyl-L-homoserine <-> (2R)-2-azaniumyl-4-{[(2R)-2-azaniumyl-2-carboxylatoethyl]sulfanyl}butanoate + Succinate + H+  (cytosol)
   Genes: AEB11905.1 or AEB12622.1

6. 5-Methyltetrahydropteroyltri-L-glutamate:L-homocysteine S-methyltransferase (rxn03052_c0), EC 2.1.1.14
   Homocysteine + 5-Methyltetrahydropteroyltri-L-glutamate <-> L-Methionine + Tetrahydropteroyltri-L-glutamate  (cytosol)
   Genes: AEB11899.1

7. ATP:L-methionine S-adenosyltransferase (rxn00126_c0), EC 2.5.1.6
   H2O + ATP + L-Methionine -> Phosphate + PPi + S-Adenosyl-L-methionine + H+  (cytosol)
   Genes: AEB11373.1

8. S-adenosyl-L-methionine carboxy-lyase [(5-deoxy-5-adenosyl)(3-aminopropyl)methylsulfonium-forming] (rxn00127_c0), EC 4.1.1.50
   S-Adenosyl-L-methionine + H+ -> CO2 + S-Adenosylmethioninamine  (cytosol)
   Genes: AEB12144.1

9. S-Adenosylmethioninamine:putrescine 3-aminopropyltransferase (rxn01406_c0), EC 2.5.1.16
   S-Adenosylmethioninamine + Putrescine -> Spermidine + H+ + 5-Methylthioadenosine  (cytosol)
   Genes: AEB12143.1

10. Methylthioadenosine methylthioribohydrolase (rxn01021_c0), EC 3.2.2.16, 3.2.2.9
   5-Methylthioadenosine + H2O <-> Adenine + 5-Methylthio-D-ribose  (cytosol)
   Genes: AEB11147.1 and AEB11147.1

11. S-Adenosyl-L-homocysteine homocysteinylribohydrolase (rxn00143_c0), EC 3.2.2.9
   H2O + S-Adenosyl-homocysteine <-> Adenine + S-Ribosylhomocysteine  (cytosol)
   Genes: AEB11147.1

12. L-methionine:oxidized-thioredoxin S-oxidoreductase (rxn06077_c0), EC 1.8.4.13, 1.8.4.14
   H2O + L-Methionine + trdox <-> L-Methionine S-oxide + trdrd  (cytosol)
   Genes: AEB11956.1

13. O-acetyl-L-homoserine acetate-lyase (L-homocysteine forming) (rxn06078_c0)
   O-Acetyl-L-homoserine + H2S2O3 + trdrd -> Acetate + H+ + Sulfite + Homocysteine + trdox  (cytosol)
   Genes: AEB11905.1 or AEB12622.1

14. 3-Mercaptopyruvate:cyanide sulfurtransferase (rxn02229_c0), EC 2.8.1.2
   Sulfite + Mercaptopyruvate -> Pyruvate + H2S2O3  (cytosol)

15. S-Adenosyl-L-homocysteine hydrolase (rxn00141_c0), EC 3.3.1.1
   H2O + S-Adenosyl-homocysteine <-> Homocysteine + Adenosine  (cytosol)
   Genes: AEB11145.1

16. 5-Methyltetrahydrofolate:L-homocysteine S-methyltransferase (rxn00693_c0), EC 2.1.1.13
   Homocysteine + 5-Methyltetrahydrofolate -> L-Methionine + Tetrahydrofolate  (cytosol)

17. L-methionine methanethiol-lyase (deaminating;2-oxobutanoate-forming) (rxn00456_c0), EC 4.4.1.11
   H2O + L-Methionine <-> MTTL + NH3 + 2-Oxobutyrate  (cytosol)
   Genes: AEB12409.1

18. O-acetyl-L-homoserine:hydrogen sulfide S-(3-amino-3-carboxypropyl)transferase (rxn00952_c0), EC 2.5.1.49, 4.2.99.10
   H2S + O-Acetyl-L-homoserine -> Acetate + Homocysteine  (cytosol)
   Genes: AEB11905.1 or AEB12622.1

19. L-Cysteine:2-oxoglutarate aminotransferase (rxn00647_c0), EC 2.6.1.1, 2.6.1.3
   2-Oxoglutarate + L-Cysteine <-> Mercaptopyruvate + L-Glutamate  (cytosol)
   Genes: AEB10798.1 or AEB10827.1

20. RXN-721 (rxn28338_c0)
   L-Cysteine + O-Acetyl-L-homoserine -> Acetate + H+ + (2R)-2-azaniumyl-4-{[(2R)-2-azaniumyl-2-carboxylatoethyl]sulfanyl}butanoate  (cytosol)

21. L-cysteine:2-oxoglutarate aminotransferase (rxn15091_c0), EC 2.6.1.1
   2-Oxoglutarate + L-Cysteine -> D-Glutamate + Mercaptopyruvate  (cytosol)

22. 5-Methylthio-5-deoxy-D-ribose-1-phosphate ketol-isomerase (rxn03057_c0), EC 5.3.1.23
   methylthioribose-1-phosphate <-> methylthioribulose-1-phosphate  (cytosol)
   Genes: AEB11837.1

23. Acetyl-CoA:L-homoserine O-acetyltransferase (rxn01303_c0), EC 2.3.1.31
   Acetyl-CoA + L-Homoserine -> CoA + O-Acetyl-L-homoserine  (cytosol)
   Genes: AEB11731.1